AGORA2 Escherichia coli ONT H33 str C48 93: CoA synthesis
Organism: Escherichia coli ONT H33 str C48 93
12 reactions and 10 genes.

1. 3-methyl-2-oxobutanoate hydroxymethyltransferase (MOHMT), EC 2.1.2.11
   3-methyl-2-oxobutanoate + Water + 5,10-Methylenetetrahydrofolate → 2-Dehydropantoate + 5,6,7,8-Tetrahydrofolate  (cytosol)
   Genes: 1090930.3.137.peg

2. 2-dehydropantoate 2-reductase (DPR), EC 1.1.1.169
   2-Dehydropantoate + proton + Nicotinamide adenine dinucleotide phosphate - reduced → Nicotinamide adenine dinucleotide phosphate + (R)-Pantoate  (cytosol)
   Genes: 1090930.3.430.peg

3. pantothenate synthase (PANTS), EC 6.3.2.1
   beta-alanine + ATP + (R)-Pantoate → AMP + proton + (R)-Pantothenate + Diphosphate  (cytosol)
   Genes: 1090930.3.136.peg

4. Pantothenate Kinase (PNTK), EC 2.7.1.33
   ATP + (R)-Pantothenate → D-4-Phosphopantothenate + ADP + proton  (cytosol)
   Genes: 1090930.3.4103_7.peg

5. Phosphopantothenate-Cysteine Ligase (PPNCL3), EC 6.3.2.-, 6.3.2.5
   D-4-Phosphopantothenate + ATP + L-cysteine → N-((R)-4-Phosphopantothenoyl)-L-cysteine + AMP + proton + Diphosphate  (cytosol)
   Genes: C4893_RS05200

6. Phosphopantothenoylcysteine Decarboxylase (PPCDC), EC 4.1.1.36
   N-((R)-4-Phosphopantothenoyl)-L-cysteine + proton → Carbon dioxide + Pantetheine 4-phosphate  (cytosol)
   Genes: 1090930.3.3757.peg

7. Phosphopantetheine Adenylyltransferase (Ec 2.7.7.3) (PTPAT)
   ATP + proton + Pantetheine 4-phosphate → Dephospho-CoA + Diphosphate  (cytosol)
   Genes: 1090930.3.3752_15.peg

8. Dephospho Coenzyme A Kinase (DPCOAK), EC 2.7.1.24
   ATP + Dephospho-CoA → ADP + Coenzyme A + proton  (cytosol)
   Genes: 1090930.3.105_12.peg

9. ATP:Pantothenate 4-Phosphotransferase (r0578), EC 2.7.1.33
   ATP + pantetheine ⇌ ADP + proton + Pantetheine 4-phosphate  (cytosol)
   Genes: 1090930.3.4103_7.peg

10. (R)-4-Phosphopantothenate:L-Cysteine Ligase Ec:6.3.2.5 (r0671)
   D-4-Phosphopantothenate + CTP + L-cysteine → N-((R)-4-Phosphopantothenoyl)-L-cysteine + CMP + proton + Diphosphate  (cytosol)
   Genes: 1090930.3.3757.peg

11. acyl-carrier protein synthase (ACPS1), EC 2.7.8.7
   apoprotein + Coenzyme A → acyl carrier protein + proton + adenosine 3,5-bismonophosphate(4-)  (cytosol)
   Genes: C4893_RS10640

12. [acyl-carrier-protein] phosphodiesterase (ACPpds), EC 3.1.4.14
   acyl carrier protein + Water → apoprotein + proton + Pantetheine 4-phosphate  (cytosol)
   Genes: C4893_RS20600